Synthesis and degradation of ketone bodies in Rickettsia akari (strain Hartford)
Subsystem of Path2Models BMID000000141978, a genome-scale metabolic model of Rickettsia akari (strain Hartford). It holds 3 reactions and 4 genes.
The model assigns no subsystems; reactions are grouped by the KEGG pathway of their KEGG reaction, so a group may be only a fragment of its pathway. Arrows are two-way because the pipeline did not curate directions.

reaction | equation | compartment | EC | gene rule | PMID
(R)-3-Hydroxybutanoate:NAD+ oxidoreductase | (R)-3-hydroxybutanoate + NAD(+) <=> H(+) + NADH(2-) + acetoacetate | intracellular | 1.1.1.30 | A1C_06835 | -
succinyl-CoA:acetoacetate CoA-transferase | acetoacetate + succinyl-CoA(5-) <=> acetoacetyl-CoA(4-) + succinate(2-) | intracellular | 2.8.3.5 | A1C_04615 or A1C_04625 | -
Acetyl-CoA:acetyl-CoA C-acetyltransferase | CoA + acetoacetyl-CoA(4-) <=> 2 acetyl-CoA(4-) | intracellular | 2.3.1.16, 2.3.1.9 | A1C_05820 | -

Genes: A1C_05820, A1C_06835, A1C_04615, A1C_04625